Pathway: Nucleotide metabolism - Seohaeicola sp. tig00000074
KEGG pathway seoh01232
Organism: Seohaeicola sp. tig00000074 (Prokaryotes > Bacteria > Alphaproteobacteria > Seohaeicola)
Derived from the reference map by orthology, which does not show that the pathway is active here.
Only part of this genome's gene assignments is listed here.
Class: Pathway map

[Guanine ribonucleotide biosynthesis, IMP => GDP,GTP (module M00050, complete in this genome)]
(1) IMP => Xanthosine 5'-phosphate. IMP + NAD+ + H2O <=> Xanthosine 5'-phosphate + NADH + H+ (R01130, EC 1.1.1.205). Catalysed by IMP dehydrogenase: guaB (ACMUJL_19930).
(2) Xanthosine 5'-phosphate => GMP. ATP + Xanthosine 5'-phosphate + Ammonia <=> AMP + Diphosphate + GMP (R01230, EC 6.3.5.2). Catalysed by GMP synthase (glutamine-hydrolysing): guaA (ACMUJL_01130). Alternatively: ATP + Xanthosine 5'-phosphate + L-Glutamine + H2O <=> AMP + Diphosphate + GMP + L-Glutamate (R01231, EC 6.3.5.2). Catalysed by GMP synthase (glutamine-hydrolysing): guaA.
(3) GMP <=> GDP. ATP + GMP <=> ADP + GDP (R00332, EC 2.7.4.8). Catalysed by guanylate kinase: gmk (ACMUJL_01390).
(4) GDP <=> GTP. ATP + GDP <=> ADP + GTP (R00330, EC 2.7.4.6). Catalysed by nucleoside-diphosphate kinase: ndk (ACMUJL_02025).

[Adenine ribonucleotide biosynthesis, IMP => ADP,ATP (module M00049, complete in this genome)]
(1) IMP => N6-(1,2-Dicarboxyethyl)-AMP. Reaction R01135.
(2) N6-(1,2-Dicarboxyethyl)-AMP => AMP. N6-(1,2-Dicarboxyethyl)-AMP <=> Fumarate + AMP (R01083, EC 4.3.2.2). Catalysed by adenylosuccinate lyase: purB (ACMUJL_03000).
(3) AMP <=> ADP. ATP + AMP <=> 2 ADP (R00127, EC 2.7.4.3). Catalysed by adenylate kinase: ACMUJL_04515.
(4) ADP <=> ATP. ATP + NDP <=> ADP + Nucleoside triphosphate (R00331, EC 2.7.4.6). Catalysed by nucleoside-diphosphate kinase: ndk.

[Deoxyribonucleotide biosynthesis, ADP/GDP/CDP/UDP => dATP/dGTP/dCTP/dUTP (module M00053, partly present)]
(1) ADP => dADP. Reaction R02017.
(2) dADP <=> dATP. ATP + dADP <=> ADP + dATP (R01137, EC 2.7.4.6). Catalysed by nucleoside-diphosphate kinase: ndk.
(3) New starting compound: GDP => dGDP. Reaction R02019.
(4) dGDP <=> dGTP. ATP + dGDP <=> ADP + dGTP (R01857, EC 2.7.4.6). Catalysed by nucleoside-diphosphate kinase: ndk.
(5) New starting compound: CDP => dCDP. Reaction R02024.
(6) dCDP <=> dCTP. ATP + dCDP <=> ADP + dCTP (R02326, EC 2.7.4.6). Catalysed by nucleoside-diphosphate kinase: ndk.
(7) New starting compound: UDP <=> dUDP. Reaction R02018.
(8) dUDP <=> dUTP. ATP + dUDP <=> ADP + dUTP (R02331, EC 2.7.4.6). Catalysed by nucleoside-diphosphate kinase: ndk.

[Pyrimidine deoxyribonucleotide biosynthesis, UDP => dTTP (module M00938, partly present)]
(1) UDP <=> dUDP. Reaction R02018.
(2) dUDP <=> dUTP. Reaction R02331 (ndk), as in step 8 of module M00053.
(3) dUTP => dUMP. dUTP + H2O <=> dUMP + Diphosphate (R02100, EC 3.6.1.23). Catalysed by dUTP diphosphatase: dut (ACMUJL_06800).
(4) dUMP => dTMP. 5,10-Methylenetetrahydrofolate + dUMP + NADPH + H+ <=> Tetrahydrofolate + dTMP + NADP+ (R06613, EC 2.1.1.148). Catalysed by thymidylate synthase (FAD): thyX (ACMUJL_04150).
(5) dTMP => dTDP. Reaction R02094.
(6) dTDP <=> dTTP. ATP + dTDP <=> ADP + dTTP (R02093, EC 2.7.4.6). Catalysed by nucleoside-diphosphate kinase: ndk.

[Pyrimidine ribonucleotide biosynthesis, UMP => UDP/UTP,CDP/CTP (module M00052, partly present)]
(1) UMP <=> UDP. ATP + UMP <=> ADP + UDP (R00158, EC 2.7.4.22). Catalysed by uridylate kinase: pyrH (ACMUJL_00950).
(2) UDP <=> UTP. ATP + UDP <=> ADP + UTP (R00156, EC 2.7.4.6). Catalysed by nucleoside-diphosphate kinase: ndk.
(3) UTP => CTP. Reaction R00571 or R00573.
(4) CTP <=> CDP. ATP + CDP <=> ADP + CTP (R00570, EC 2.7.4.6). Catalysed by nucleoside-diphosphate kinase: ndk.

[Guanine ribonucleotide degradation, GMP => Urate (module M00959, partly present)]
(1) GMP => Guanosine. GMP + H2O <=> Guanosine + Orthophosphate (R01227, EC 3.1.3.5). Catalysed by 5'/3'-nucleotidase: surE (ACMUJL_19205).
(2) Guanosine <=> Guanine. Guanosine + Orthophosphate <=> Guanine + alpha-D-Ribose 1-phosphate (R02147, EC 2.4.2.1). Catalysed by purine-nucleoside phosphorylase: deoD (ACMUJL_15000).
(3) Guanine => Xanthine. Guanine + H2O <=> Xanthine + Ammonia (R01676, EC 3.5.4.3). Catalysed by guanine deaminase: guaD (ACMUJL_17115).
(4) Xanthine => Urate. Reaction R02103 or R02107.

[Further reactions]
* IMP => Inosine. IMP + H2O <=> Inosine + Orthophosphate (R01126, EC 3.1.3.5). Catalysed by 5'/3'-nucleotidase: surE.
* AMP => Adenosine. AMP + H2O <=> Adenosine + Orthophosphate (R00183, EC 3.1.3.5). Catalysed by 5'/3'-nucleotidase: surE.
* Inosine <=> Hypoxanthine. Inosine + Orthophosphate <=> Hypoxanthine + alpha-D-Ribose 1-phosphate (R01863, EC 2.4.2.1). Catalysed by purine-nucleoside phosphorylase: deoD.
* Adenine => Hypoxanthine. Adenine + H2O <=> Hypoxanthine + Ammonia (R01244, EC 3.5.4.2). Catalysed by adenine deaminase: ade (ACMUJL_13735).
* Hypoxanthine => IMP. IMP + Diphosphate <=> Hypoxanthine + 5-Phospho-alpha-D-ribose 1-diphosphate (R01132, EC 2.4.2.8). Catalysed by hypoxanthine phosphoribosyltransferase: hpt (ACMUJL_01175).
* dGMP => Deoxyguanosine. dGMP + H2O <=> Deoxyguanosine + Orthophosphate (R01968, EC 3.1.3.5, 3.1.3.89). Catalysed by 5'/3'-nucleotidase: surE; 5'-nucleotidase: ACMUJL_12275.
* Deoxyguanosine <=> Guanine. Deoxyguanosine + Orthophosphate <=> Guanine + 2-Deoxy-D-ribose 1-phosphate (R01969, EC 2.4.2.1). Catalysed by purine-nucleoside phosphorylase: deoD.
* Guanine => GMP. GMP + Diphosphate <=> Guanine + 5-Phospho-alpha-D-ribose 1-diphosphate (R01229, EC 2.4.2.22, 2.4.2.8). Catalysed by hypoxanthine phosphoribosyltransferase: hpt; xanthine phosphoribosyltransferase: gpt (ACMUJL_02370).
* dGMP <=> dGDP. ATP + dGMP <=> ADP + dGDP (R02090, EC 2.7.4.8). Catalysed by guanylate kinase: gmk.
* Uracil => UMP. UMP + Diphosphate <=> Uracil + 5-Phospho-alpha-D-ribose 1-diphosphate (R00966, EC 2.4.2.9). Catalysed by uracil phosphoribosyltransferase: upp (ACMUJL_06305).
* UMP => Uridine. UMP + H2O <=> Uridine + Orthophosphate (R00963, EC 3.1.3.5). Catalysed by 5'/3'-nucleotidase: surE.
* CMP => Cytidine. CMP + H2O <=> Cytidine + Orthophosphate (R00511, EC 3.1.3.5). Catalysed by 5'/3'-nucleotidase: surE.
* dUMP => Deoxyuridine. dUMP + H2O <=> Deoxyuridine + Orthophosphate (R02102, EC 3.1.3.5, 3.1.3.89). Catalysed by 5'/3'-nucleotidase: surE; 5'-nucleotidase: ACMUJL_12275.
* dCMP => Deoxycytidine. dCMP + H2O <=> Deoxycytidine + Orthophosphate (R01664, EC 3.1.3.5, 3.1.3.89). Catalysed by 5'/3'-nucleotidase: surE; 5'-nucleotidase: ACMUJL_12275.
* dTMP => Thymidine. dTMP + H2O <=> Thymidine + Orthophosphate (R01569, EC 3.1.3.5, 3.1.3.89). Catalysed by 5'/3'-nucleotidase: surE; 5'-nucleotidase: ACMUJL_12275.
* Thymidine <=> Thymine. Thymidine + Orthophosphate <=> Thymine + 2-Deoxy-D-ribose 1-phosphate (R01570, EC 2.4.2.4). Catalysed by thymidine phosphorylase: ACMUJL_06320.
* dTTP => dTMP. dTTP + H2O <=> dTMP + Diphosphate (R11323, EC 3.6.1.9). Catalysed by nucleoside triphosphate diphosphatase: mazG (ACMUJL_02125).
* Adenosine <=> Adenine. Adenosine + Orthophosphate <=> Adenine + alpha-D-Ribose 1-phosphate (R01561, EC 2.4.2.1). Catalysed by purine-nucleoside phosphorylase: deoD.
* Xanthine => Xanthosine 5'-phosphate. Xanthosine 5'-phosphate + Diphosphate <=> Xanthine + 5-Phospho-alpha-D-ribose 1-diphosphate (R02142, EC 2.4.2.22, 2.4.2.8). Catalysed by hypoxanthine phosphoribosyltransferase: hpt; xanthine phosphoribosyltransferase: gpt.
* Xanthosine 5'-phosphate => Xanthosine. Xanthosine 5'-phosphate + H2O <=> Xanthosine + Orthophosphate (R02719, EC 3.1.3.5). Catalysed by 5'/3'-nucleotidase: surE.
* Xanthosine <=> Xanthine. Xanthosine + Orthophosphate <=> Xanthine + alpha-D-Ribose 1-phosphate (R02297, EC 2.4.2.1). Catalysed by purine-nucleoside phosphorylase: deoD.
* ATP => AMP. ATP + H2O <=> AMP + Diphosphate (R00087, EC 3.6.1.9). Catalysed by nucleoside triphosphate diphosphatase: mazG.
* GTP => GMP. GTP + H2O <=> GMP + Diphosphate (R00426, EC 3.6.1.9). Catalysed by nucleoside triphosphate diphosphatase: mazG.
* UTP => UMP. UTP + H2O <=> UMP + Diphosphate (R00662, EC 3.6.1.9). Catalysed by nucleoside triphosphate diphosphatase: mazG.
* CTP => CMP. CTP + H2O <=> CMP + Diphosphate (R00515, EC 3.6.1.9). Catalysed by nucleoside triphosphate diphosphatase: mazG.
* XTP => Xanthosine 5'-phosphate. XTP + H2O <=> Xanthosine 5'-phosphate + Diphosphate (R02720, EC 3.6.1.66). Catalysed by XTP/dITP diphosphohydrolase: rdgB (ACMUJL_12215).
* dIDP <=> dITP. ATP + dIDP <=> ADP + dITP (R03530, EC 2.7.4.6). Catalysed by nucleoside-diphosphate kinase: ndk.
* dITP => 2'-Deoxyinosine 5'-phosphate. dITP + H2O <=> 2'-Deoxyinosine 5'-phosphate + Diphosphate (R03531, EC 3.6.1.66). Catalysed by XTP/dITP diphosphohydrolase: rdgB.
* 2'-Deoxyinosine 5'-phosphate => Deoxyinosine. 2'-Deoxyinosine 5'-phosphate + H2O <=> Deoxyinosine + Orthophosphate (R12958, EC 3.1.3.5, 3.1.3.89). Catalysed by 5'/3'-nucleotidase: surE; 5'-nucleotidase: ACMUJL_12275.
* Deoxyinosine <=> Hypoxanthine. Deoxyinosine + Orthophosphate <=> Hypoxanthine + 2-Deoxy-D-ribose 1-phosphate (R02748, EC 2.4.2.1). Catalysed by purine-nucleoside phosphorylase: deoD.
* IDP <=> ITP. ATP + IDP <=> ADP + ITP (R00722, EC 2.7.4.6). Catalysed by nucleoside-diphosphate kinase: ndk.
* dAMP <=> dADP. ATP + dAMP <=> ADP + dADP (R01547, EC 2.7.4.3). Catalysed by adenylate kinase: ACMUJL_04515.
* dAMP => Deoxyadenosine. dAMP + H2O <=> Deoxyadenosine + Orthophosphate (R02088, EC 3.1.3.5, 3.1.3.89). Catalysed by 5'/3'-nucleotidase: surE; 5'-nucleotidase: ACMUJL_12275.
* Deoxyadenosine <=> Adenine. Deoxyadenosine + Orthophosphate <=> Adenine + 2-Deoxy-D-ribose 1-phosphate (R02557, EC 2.4.2.1). Catalysed by purine-nucleoside phosphorylase: deoD.

[Modules complete in this genome]
* Adenine ribonucleotide biosynthesis, IMP => ADP,ATP (M00049)
* Guanine ribonucleotide biosynthesis, IMP => GDP,GTP (M00050)
